v4.1.2 (Halion1/dFBA-Y.lipo): ABC transporters
Organism: Yarrowia lipolytica
10 reactions and 2 genes.

reaction | equation | compartment | EC | gene rule | PMID
fatty acyl-CoA transport via ABC system (C12:0) | ATP [cytoplasm] + H2O [cytoplasm] + lauroyl-CoA [cytoplasm] → ADP [cytoplasm] + H+ [cytoplasm] + lauroyl-CoA [peroxisome] + phosphate [cytoplasm] | several | - | YALI0D04246g and YALI0A06655g | 17010456
fatty acyl-CoA transport via ABC system (C14:0) | ATP [cytoplasm] + H2O [cytoplasm] + myristoyl-CoA [cytoplasm] → ADP [cytoplasm] + H+ [cytoplasm] + myristoyl-CoA [peroxisome] + phosphate [cytoplasm] | several | - | YALI0D04246g and YALI0A06655g | 17010456
fatty acyl-CoA transport via ABC system (C16:0) | ATP [cytoplasm] + H2O [cytoplasm] + palmitoyl-CoA [cytoplasm] → ADP [cytoplasm] + H+ [cytoplasm] + palmitoyl-CoA [peroxisome] + phosphate [cytoplasm] | several | - | YALI0D04246g and YALI0A06655g | 17010456
fatty acyl-CoA transport via ABC system (C16:1) | ATP [cytoplasm] + H2O [cytoplasm] + palmitoleoyl-CoA [cytoplasm] → ADP [cytoplasm] + H+ [cytoplasm] + phosphate [cytoplasm] + palmitoleoyl-CoA [peroxisome] | several | - | YALI0D04246g and YALI0A06655g | 17010456
fatty acyl-CoA transport via ABC system (C18:0) | ATP [cytoplasm] + H2O [cytoplasm] + stearoyl-CoA [cytoplasm] → ADP [cytoplasm] + H+ [cytoplasm] + phosphate [cytoplasm] + stearoyl-CoA [peroxisome] | several | - | YALI0D04246g and YALI0A06655g | 17010456
fatty acyl-CoA transport via ABC system (C18:1) | ATP [cytoplasm] + H2O [cytoplasm] + oleoyl-CoA [cytoplasm] → ADP [cytoplasm] + H+ [cytoplasm] + oleoyl-CoA [peroxisome] + phosphate [cytoplasm] | several | - | YALI0D04246g and YALI0A06655g | 17010456
fatty acyl-CoA transport via ABC system (C20:0) | ATP [cytoplasm] + H2O [cytoplasm] + icosanoyl-CoA [cytoplasm] → ADP [cytoplasm] + H+ [cytoplasm] + phosphate [cytoplasm] + icosanoyl-CoA [peroxisome] | several | - | YALI0D04246g and YALI0A06655g | 17010456
fatty acyl-CoA transport via ABC system (C22:0) | ATP [cytoplasm] + H2O [cytoplasm] + docosanoyl-CoA [cytoplasm] → ADP [cytoplasm] + H+ [cytoplasm] + phosphate [cytoplasm] + docosanoyl-CoA [peroxisome] | several | - | YALI0D04246g and YALI0A06655g | 17010456
fatty acyl-CoA transport via ABC system (C24:0) | ATP [cytoplasm] + H2O [cytoplasm] + tetracosanoyl-CoA [cytoplasm] → ADP [cytoplasm] + H+ [cytoplasm] + phosphate [cytoplasm] + tetracosanoyl-CoA [peroxisome] | several | - | YALI0D04246g and YALI0A06655g | 17010456
fatty acyl-CoA transport via ABC system (C26:0) | ATP [cytoplasm] + H2O [cytoplasm] + hexacosanoyl-CoA [cytoplasm] → ADP [cytoplasm] + H+ [cytoplasm] + hexacosanoyl-CoA [peroxisome] + phosphate [cytoplasm] | several | - | YALI0D04246g and YALI0A06655g | 17010456